Path2Models BMID000000141190: Nitrogen metabolism
Organism: Methanococcus maripaludis (strain C7 / ATCC BAA-1331)
10 reactions and 21 genes.
The model assigns no subsystems; reactions are grouped by the KEGG pathway of their KEGG reaction, so a group may be only a fragment of its pathway. Arrows are two-way because the pipeline did not curate directions.

reaction | equation | compartment | EC | gene rule | PMID
MNXR32767_i: L-Glutamate:ammonia ligase (ADP-forming) | H(+) + L-glutamine zwitterion + ADP + phosphate <=> NH4(+) + ATP + L-glutamate | intracellular | 6.3.1.2 | MmarC7_0453 or MetaCyc_GHHL_455_MONOMER | -
MNXR31608_i: L-glutamate:NAD+ oxidoreductase (transaminating) | H(+) + NADH(2-) + 2-oxoglutarate + L-glutamine zwitterion <=> NAD(+) + 2 L-glutamate | intracellular | 1.4.1.14 | MmarC7_0325 or MmarC7_0165 or MetaCyc_GHHL_1098_MONOMER or MetaCyc_GHHL_1111_MONOMER | -
MNXR31609_i: L-Glutamate:NADP+ oxidoreductase (transaminating) | H(+) + 2-oxoglutarate + L-glutamine zwitterion + NADPH <=> NADP(+) + 2 L-glutamate | intracellular | 1.4.1.13 | MmarC7_0325 or MmarC7_0165 or MetaCyc_GHHL_1098_MONOMER or MetaCyc_GHHL_1111_MONOMER or MetaCyc_GHHL_1110_MONOMER | -
MNXR32818_i: L-glutamate:NAD+ oxidoreductase (deaminating) | H2O + NAD(+) + L-glutamate <=> H(+) + NADH(2-) + NH4(+) + 2-oxoglutarate | intracellular | 1.4.1.2, 1.4.1.3, 1.4.1.4 | MmarC7_0325 | -
MNXR33333_i: L-Glutamate:NADP+ oxidoreductase (deaminating) | H2O + NADP(+) + L-glutamate <=> H(+) + NH4(+) + 2-oxoglutarate + NADPH | intracellular | 1.4.1.13, 1.4.1.2, 1.4.1.3, 1.4.1.4 | MmarC7_0325 or MetaCyc_GHHL_1098_MONOMER or MetaCyc_GHHL_1111_MONOMER or MetaCyc_GHHL_1110_MONOMER | -
MNXR35431_i: L-glutamate:ferredoxin oxidoreductase (transaminating) | 2 H(+) + 2 reduced ferredoxin + 2-oxoglutarate + L-glutamine zwitterion <=> 2 oxidized ferredoxin + 2 L-glutamate | intracellular | 1.4.7.1 | MetaCyc_GHHL_1098_MONOMER or MetaCyc_GHHL_1111_MONOMER | -
MNXR56267_i: reduced ferredoxin:dinitrogen oxidoreductase (ATP-hydrolysing) | 8 H(+) + 8 reduced ferredoxin + 16 H2O + 16 ATP + dinitrogen <=> 2 NH4(+) + 8 oxidized ferredoxin + 16 ADP + 16 phosphate + H2 | intracellular | 1.18.6.1 | MmarC7_0098 or MmarC7_0101 or MmarC7_0102 or MmarC7_1147 or MetaCyc_GHHL_99_MONOMER or MetaCyc_GHHL_102_MONOMER or MetaCyc_GHHL_103_MONOMER or MetaCyc_GHHL_104_MONOMER or MetaCyc_GHHL_105_MONOMER or MetaCyc_GHHL_1186_MONOMER | -
MNXR59798_i: Reduced flavodoxin:dinitrogen oxidoreductase (ATP-hydrolysing) | H2O + ATP + 6 a reduced flavodoxin + dinitrogen <=> 2 NH4(+) + 6 an oxidized flavodoxin + ADP + phosphate | intracellular | 1.19.6.1 | MmarC7_0098 or MmarC7_0101 or MmarC7_0102 or MmarC7_1147 | -
MNXR6370_i: Carbon-dioxide:ammonia ligase (ADP-forming,carbamate-phosphorylating) | 3 H(+) + carbamoyl phosphate(2-) + 2 ADP + phosphate <=> CO(2) + NH4(+) + H2O + 2 ATP | intracellular | 6.3.4.16 | MetaCyc_GHHL_256_MONOMER | -
MNXR2856_i: carbonate hydro-lyase (carbon-dioxide-forming) | H(+) + bicarbonate <=> CO(2) + H2O | intracellular | 1.6.5.4, 4.2.1.1 | MmarC7_0544 or MetaCyc_GHHL_549_MONOMER or MetaCyc_GHHL_1075_MONOMER | -